Organism: Homo sapiens
Category: Metabolite Pathway / Metabolic

## Steps
1. NADH + Dihydroxyacetone phosphate + Hydrogen Ion => NAD + Glycerol 3-phosphate; catalysed by Glycerol-3-phosphate dehydrogenase [NAD(+)], cytoplasmic (GPD1)
2. Myristoleoyl-CoA + Glycerol 3-phosphate => Coenzyme A + LPA(14:1(9Z)/0:0); catalysed by Glycerol-3-phosphate acyltransferase 1, mitochondrial (GPAM)
3. LPA(14:1(9Z)/0:0) + Stearidonoyl-CoA => Coenzyme A + PA(14:1(9Z)/18:4(6Z,9Z,12Z,15Z)); catalysed by 1-acyl-sn-glycerol-3-phosphate acyltransferase alpha (AGPAT1)
4. Water + PA(14:1(9Z)/18:4(6Z,9Z,12Z,15Z)) => DG(14:1(9Z)/18:4(6Z,9Z,12Z,15Z)/0:0) + Phosphate; catalysed by Phosphatidate phosphatase LPIN1 (LPIN1)
5. DG(14:1(9Z)/18:4(6Z,9Z,12Z,15Z)/0:0) + Eicosadienoyl-CoA => Coenzyme A + TG(14:1(9Z)/18:4(6Z,9Z,12Z,15Z)/20:2(11Z,14Z)); catalysed by Diacylglycerol O-acyltransferase 1 (DGAT1)

## Linked pathways
Glycolysis via Dihydroxyacetone phosphate

## Proteins
Glycerol-3-phosphate acyltransferase 1, mitochondrial (GPAM, Q9HCL2); Glycerol-3-phosphate dehydrogenase [NAD(+)], cytoplasmic (GPD1, P21695); 1-acyl-sn-glycerol-3-phosphate acyltransferase alpha (AGPAT1, Q99943); Diacylglycerol O-acyltransferase 1 (DGAT1, O75907); Phosphatidate phosphatase LPIN1 (LPIN1, Q14693)

## Metabolites
Coenzyme A; DG(14:1(9Z)/18:4(6Z,9Z,12Z,15Z)/0:0); Dihydroxyacetone phosphate; Eicosadienoyl-CoA; Glycerol 3-phosphate; Hydrogen Ion; LPA(14:1(9Z)/0:0); Myristoleoyl-CoA; NAD; NADH; PA(14:1(9Z)/18:4(6Z,9Z,12Z,15Z)); Phosphate; Stearidonoyl-CoA; TG(14:1(9Z)/18:4(6Z,9Z,12Z,15Z)/20:2(11Z,14Z)); Water

## Description
A triglyceride (TG, triacylglycerol, TAG, or triacylglyceride) is an ester derived from glycerol and three fatty acids. Triglycerides are the main constituents of body fat in humans and other animals, as well as vegetable fat. They are also present in the blood to enable the bidirectional transference of adipose fat and blood glucose from the liver, and are a major component of human skin oils. (Wikipedia) De novo biosynthesis of triglycerides is also known as the phosphatidic acid pathway, and it is mainly associated with the liver and adipose tissue. All membrane-localized enzymes are coloured dark green in the image. First, dihydroxyacetone phosphate (or glycerone phosphate) from glycolysis is used by the cytosolic enzyme glycerol-3-phosphate dehydrogenase [NAD(+)] to synthesize sn-glycerol 3-phosphate. Second, the mitochondrial outer membrane enzyme glycerol-3-phosphate acyltransferase esterifies an acyl-group to the sn-1 position of sn-glycerol 3-phosphate to form 1-acyl-sn-glycerol 3-phosphate (lysophosphatidic acid or LPA). The next three steps are localized to the endoplasmic reticulum membrane. The enzyme 1-acyl-sn-glycerol-3-phosphate acyltransferase converts LPA into phosphatidic acid (1,2-diacyl-sn-glycerol 3-phosphate) by esterifying an acyl-group to the sn-2 position of the glycerol backbone. Next, magnesium-dependent phosphatidate phosphatase catalyzes the conversion of phosphatidic acid into diacylglycerol. Last, the enzyme diacylglycerol O-acyltransferase synthesizes triacylglycerol from diacylglycerol and a fatty acyl-CoA.

## References
PMID 18238778, PMID 21873652, PMID 16214399, PMID 8944226, PMID 24549054, PMID 7772607, PMID 14702039, PMID 17974005

Pathway: De Novo Triacylglycerol Biosynthesis TG(14:1(9Z)/18:4(6Z,9Z,12Z,15Z)/20:2(11Z,14Z)) (SMP0032545, PW033445)